Fatty acid oxidation in Homo sapiens (part 1 of 3)
Subsystem of Generic genome-scale metabolic model of Homo sapiens (saracardoso/Metabolic_Models), a genome-scale metabolic model of Homo sapiens. It holds 455 reactions and 65 genes.

1. Transport into the Mitochondria (Carnitine) (ADRNCRNt)
   ocosatetraenoylcarnitine [cytosol] <-> ocosatetraenoylcarnitine [mitochondria]
   Genes: SLC25A20
   MetaNetX MNXR95487

2. Aldehyde Dehydrogenase (Pristanal, NAD) (ALDD21)
   H2O + NAD+ + 2(S)-pristanal -> 2 H+ + NADH + pristanic acid  (cytosol)
   Genes: ALDH3A2
   Evidence: PMID 11591435, 8528251
   MetaNetX MNXR95747

3. Fatty-Acid- Coenzyme A Ligase (FACOAL191), EC 6.2.1.3
   ATP + CoA + pristanic acid -> AMP + PPi + Pristanoyl Coenzyme A  (cytosol)
   Genes: SLC27A2
   Evidence: PMID 11591435
   MetaNetX MNXR99180

4. Transport into the Mitochondria (Carnitine) (ARACHCRNt)
   eicosanoylcarnitine [cytosol] <-> eicosanoylcarnitine [mitochondria]
   Genes: SLC25A20
   MetaNetX MNXR95916

5. C160 Transport into the Mitochondria (C160CRNt)
   L-palmitoylcarnitine [cytosol] <-> L-palmitoylcarnitine [mitochondria]
   Genes: SLC25A20
   Evidence: PMID 14598172
   MetaNetX MNXR96385

6. C161 Transport into the Mitochondria (C161CRNt), EC 2.3.1.21
   palmitoleoyl-carnitine [cytosol] <-> palmitoleoyl-carnitine [mitochondria]
   Genes: SLC25A20
   MetaNetX MNXR96390

7. C180 Transport into the Mitochondria (C180CRNt)
   stearoylcarnitine [cytosol] <-> stearoylcarnitine [mitochondria]
   Genes: SLC25A20
   Evidence: PMID 14598172
   MetaNetX MNXR96394

8. Arachidonic Acid Transport into the Mitochondria (C204CRNt)
   arachidonyl-carnitine [cytosol] <-> arachidonyl-carnitine [mitochondria]
   Genes: SLC25A20
   Evidence: PMID 14598172
   MetaNetX MNXR96401

9. C226 Transport into the Mitochondria (C226CRNt)
   docosahexaenoylcarnitine [cytosol] <-> docosahexaenoylcarnitine [mitochondria]
   Evidence: PMID 14598172
   MetaNetX MNXR96404

10. Transport into the Mitochondria (Carnitine) (CLPNDCRNt)
   (7Z,10Z,13Z,16Z,19Z)-docosapentaenoylcarnitine [cytosol] <-> (7Z,10Z,13Z,16Z,19Z)-docosapentaenoylcarnitine [mitochondria]
   Genes: SLC25A20
   MetaNetX MNXR96772

11. Transport into the Mitochondria (Carnitine) (DCSPTN1CRNt), EC 3.5.4.12
   (4Z,7Z,10Z,13Z,16Z)-docosapentaenoylcarnitine [cytosol] <-> (4Z,7Z,10Z,13Z,16Z)-docosapentaenoylcarnitine [mitochondria]
   Genes: SLC25A20
   MetaNetX MNXR97197

12. Transport into the Mitochondria (Carnitine) (DLNLCGCRNt)
   eicosatrienoylcarnitine [cytosol] <-> eicosatrienoylcarnitine [mitochondria]
   Genes: SLC25A20
   MetaNetX MNXR97503

13. Transport of 2, 6 Dimethylheptanoyl Carnitine, Mitochondrial (DMHPTCRNt), EC 2.5.1.1
   2,6-dimethylheptanoyl-carnitine [cytosol] <-> 2,6-dimethylheptanoyl-carnitine [mitochondria]
   MetaNetX MNXR97522

14. 4, 8 Dimethylnonanoyl Carnitine Transport, Mitochondrial (DMNONCRNt), EC 2.3.1.21
   4,8-dimethylnonanoylcarnitine [cytosol] <-> 4,8-dimethylnonanoylcarnitine [mitochondria]
   Evidence: PMID 9299016, 9819701
   MetaNetX MNXR96433

15. Transport of 8Z,11Z,14Z,17Z-Eicosatetraenoylcarnitine, Mitochondrial (EICOSTETCRNt)
   (8Z,11Z,14Z,17Z)-eicosatetraenoylcarnitine [cytosol] <-> (8Z,11Z,14Z,17Z)-eicosatetraenoylcarnitine [mitochondria]
   Genes: SLC25A20
   MetaNetX MNXR97911

16. Fatty-Acid- Coenzyme A Ligase (FACOAL1813), EC 6.2.1.3
   ATP + CoA + elaidate <-> (2E)-octadecenoyl-CoA + AMP + PPi  (cytosol)
   Genes: ACSL1
   Evidence: PMID 15292367
   MetaNetX MNXR99171

17. Carnitine O-Palmitoyltransferase (ELAIDCPT1), EC 2.3.1.21
   (2E)-octadecenoyl-CoA + L-carnitine <-> (9E)-octadecenoylcarnitine + CoA  (cytosol)
   Genes: CPT1A or CPT1C or CPT1B
   MetaNetX MNXR97913

18. Transport of (9E)-Octadecenoylcarnitine, Mitochondrial (ELAIDCRNt), EC 2.3.1.21
   (9E)-octadecenoylcarnitine [cytosol] <-> (9E)-octadecenoylcarnitine [mitochondria]
   Genes: SLC25A20
   MetaNetX MNXR97914

19. Carnitine Transferase (ELAIDCPT2), EC 2.6.1.1
   (9E)-octadecenoylcarnitine + CoA <-> (2E)-octadecenoyl-CoA + L-carnitine  (mitochondria)
   Genes: CPT2
   MetaNetX MNXR97913

20. Beta Oxidation Fatty Acid (FAOXC1811601m), EC 4.2.1.74
   (2E)-octadecenoyl-CoA + 5 CoA + 4 FAD + 5 H2O + 5 NAD+ -> 5 acetyl-CoA + 4 FADH2 + 5 H+ + 5 NADH + octanoyl-CoA  (mitochondria)
   Genes: ACADM or ACADS
   MetaNetX MNXR99315

21. Acetyl Coenzyme A C-Acyltransferase (RE3006M), EC 2.3.1.16
   CoA + 3-Oxo-Cis-8-Tetradecenoyl Coenzyme A <-> acetyl-CoA + Cis-6-Dodecenoyl Coenzyme A  (mitochondria)
   Genes: HADHA or HADHB or ACAA2
   Evidence: PMID 10407780, 7775433

22. Acyl Coenzyme A Oxidase (RE3624M), EC 1.3.3.6
   O2 + Cis-6-Dodecenoyl Coenzyme A -> H2O2 + trans,cis-lauro-2,6-dienoyl-CoA  (mitochondria)
   Genes: ACOX1
   Evidence: PMID 11356164, 7775433

23. Beta Oxidation of Med/Long Chain Fatty Acid (FAOXC80), EC 1.3.99.3
   3 CoA + 3 FAD + 3 H2O + 3 NAD+ + octanoyl-CoA -> 4 acetyl-CoA + 3 FADH2 + 3 H+ + 3 NADH  (mitochondria)
   Genes: ACADM or ACADS
   Evidence: PMID 2565344, 3035565
   MetaNetX MNXR99373

24. Trans-Oct-2-Enoyl Coenzyme A Reductase (r0633), EC 1.3.1.38
   NADP+ + octanoyl-CoA <-> (2E)-octenoyl-CoA + H+ + NADPH  (mitochondria)
   Genes: PECR or MECR
   Evidence: PMID 12654921

25. Acyl-CoA Oxidase (r1448), EC 1.3.3.6
   octanoyl-CoA + ubiquinone -> (2E)-octenoyl-CoA + ubiquinol  (mitochondria)
   Genes: ACOX3 or ACOX1
   Evidence: PMID 17603022, 1774065, 3597357, 6240978, 7876265

26. Fatty Acid Beta Oxidation (C8->C6), Mitochondrial (FAOXC8C6m)
   CoA + FAD + H2O + NAD+ + octanoyl-CoA -> acetyl-CoA + FADH2 + H+ + hexanoyl-CoA + NADH  (mitochondria)
   Genes: ACADM and ECHS1 and HADH and ACAA2
   Evidence: PMID 20195903, 20490924

27. Trans-Hex-2-Enoyl Coenzyme A Reductase (r0791), EC 1.3.1.38
   (2E)-hexenoyl-CoA + H+ + NADPH <-> hexanoyl-CoA + NADP+  (mitochondria)
   Genes: PECR or MECR
   Evidence: PMID 12654921
   MetaNetX MNXR95370

28. Acyl-CoA Oxidase (r1450), EC 1.3.3.6
   hexanoyl-CoA + ubiquinone -> (2E)-hexenoyl-CoA + ubiquinol  (mitochondria)
   Genes: ACOX3 or ACOX1
   Evidence: PMID 17603022, 1774065, 3597357, 6240978, 7876265

29. Fatty Acid Beta Oxidation (C6:1->C4:0), Mitochondrial (FAOXC61C4m)
   (2E)-hexenoyl-CoA + CoA + H2O + NAD+ -> acetyl-CoA + butyryl-CoA + H+ + NADH  (mitochondria)
   Genes: ECHS1 and HADH and ACAA2
   Evidence: PMID 20195903, 20490924

30. Fatty Acid Beta Oxidation (C4->C2), Mitochondrial (FAOXC4C2m)
   butyryl-CoA + CoA + FAD + H2O + NAD+ -> 2 acetyl-CoA + FADH2 + H+ + NADH  (mitochondria)
   Genes: ACADS and ECHS1 and HADH and ACAA2
   Evidence: PMID 20195903, 20490924
   MetaNetX MNXR99368

31. Fatty Acid Beta Oxidation (C6->C4), Mitochondrial (FAOXC6C4m)
   CoA + FAD + H2O + hexanoyl-CoA + NAD+ -> acetyl-CoA + butyryl-CoA + FADH2 + H+ + NADH  (mitochondria)
   Genes: ACADM and ECHS1 and HADH and ACAA2
   Evidence: PMID 20195903, 20490924

32. Acyl-Coenzyme A Hydrolase, Mitochondrial (HXCOAm)
   H2O + hexanoyl-CoA -> CoA + H+ + Hexanoate (N-C6:0)  (mitochondria)

33. C161 Transport into the Mitochondria (C161CPT22), EC 2.3.1.21
   CoA + hexadecenoylcarnitine(9) <-> (2E)-hexadecenoyl-CoA + L-carnitine  (mitochondria)
   Genes: CPT2
   MetaNetX MNXR96388

34. Beta Oxidation Fatty Acid (FAOXC161802m), EC 4.2.1.74
   (2E)-hexadecenoyl-CoA + 4 CoA + 3 FAD + 4 H2O + 4 NAD+ -> 4 acetyl-CoA + 3 FADH2 + 4 H+ + 4 NADH + octanoyl-CoA  (mitochondria)
   Genes: ACADM or ACADS
   MetaNetX MNXR99301

35. Trans-Hexadec-2-Enoyl Coenzyme A Reductase (r0309), EC 1.3.1.38
   NADP+ + palmitoyl-CoA <-> (2E)-hexadecenoyl-CoA + H+ + NADPH  (mitochondria)
   Genes: PECR or MECR
   Evidence: PMID 12654921
   MetaNetX MNXR95375

36. Transport of Octadecenoyl Coenzyme A into Mitochondrial Matrix (C181CPT2), EC 2.3.1.21
   CoA + octadecenoylcarnitine(5) <-> L-carnitine + oleoyl-CoA  (mitochondria)
   Genes: CPT2
   Evidence: PMID 1528846, 1988962
   MetaNetX MNXR96396

37. Carnitine Transferase (LNLNCACPT2)
   CoA + Alpha-Linolenyl Carnitine <-> L-carnitine + linolenoyl-CoA  (mitochondria)
   Genes: CPT2
   MetaNetX MNXR101108

38. Carnitine Transferase (TETPENT3CPT2)
   CoA + (9Z,12Z,15Z,18Z,21Z)-tetracosapentaenoylcarnitine <-> L-carnitine + (9Z,12Z,15Z,18Z,21Z)-tetracosapentaenoyl-CoA  (mitochondria)
   Genes: CPT2
   MetaNetX MNXR104785

39. Carnitine Transferase (TETPENT6CPT2)
   CoA + (6Z,9Z,12Z,15Z,18Z)-tetracosapentaenoylcarnitine <-> L-carnitine + (6Z,9Z,12Z,15Z,18Z)-tetracosapentaenoyl-CoA  (mitochondria)
   Genes: CPT2
   MetaNetX MNXR104789

40. Carnitine Transferase (TETTET6CPT2), EC 3.6.1.15
   CoA + (9Z,12Z,15Z,18Z)-tetracosatetraenoylcarnitine <-> L-carnitine + (9Z,12Z,15Z,18Z)-tetracosatetraenoyl-CoA  (mitochondria)
   Genes: CPT2
   MetaNetX MNXR104793

41. Active Transport (r1400)
   L-carnitine [mitochondria] + propanoyl-CoA [cytosol] <-> L-carnitine [cytosol] + propanoyl-CoA [mitochondria]
   Evidence: PMID 12133002, 4475632, 5810070
   MetaNetX MNXR105469

42. Carnitine O-Palmitoyltransferase (C161CPT12), EC 2.3.1.21
   L-carnitine + (2E)-hexadecenoyl-CoA <-> CoA + hexadecenoylcarnitine(9)  (cytosol)
   Genes: CPT1A or CPT1C or CPT1B
   MetaNetX MNXR96388

43. C161 Transport into the Mitochondria (C161CRN2t), EC 2.3.1.21
   hexadecenoylcarnitine(9) [cytosol] <-> hexadecenoylcarnitine(9) [mitochondria]
   Genes: SLC25A20
   MetaNetX MNXR96389

44. Transport of Octadecenoyl Coenzyme A into Mitochondrial Matrix (C181CPT1), EC 2.3.1.21
   L-carnitine + oleoyl-CoA <-> CoA + octadecenoylcarnitine(5)  (cytosol)
   Genes: CPT1A or CPT1C or CPT1B
   Evidence: PMID 1988962
   MetaNetX MNXR96396

45. C181 Transport into the Mitochondria (C181CRNt), EC 2.3.1.21
   octadecenoylcarnitine(5) [cytosol] <-> octadecenoylcarnitine(5) [mitochondria]
   Genes: SLC25A20
   Evidence: PMID 14598172
   MetaNetX MNXR96397

46. Carnitine Octadecenoyl Transferase (C181CPT2rbc)
   CoA + octadecenoylcarnitine(5) <-> L-carnitine + oleoyl-CoA  (cytosol)
   Evidence: PMID 21749716
   MetaNetX MNXR96396

47. Carnitine O-Palmitoyltransferase (LNLNCACPT1), EC 2.3.1.21
   L-carnitine + linolenoyl-CoA <-> CoA + Alpha-Linolenyl Carnitine  (cytosol)
   Genes: CPT1A or CPT1C or CPT1B
   MetaNetX MNXR101108

48. Transport into the Mitochondria (Carnitine) (LNLNCACRNt)
   Alpha-Linolenyl Carnitine [cytosol] <-> Alpha-Linolenyl Carnitine [mitochondria]
   Genes: SLC25A20
   MetaNetX MNXR101109

49. Production of Decanoylcarnitine (C100CPT1)
   decanoyl-CoA + L-carnitine <-> CoA + Decanoyl Carnitine  (cytosol)
   Genes: CPT1A or CPT1C or CPT1B
   Evidence: PMID 18767270, 18075239

50. Transport of Decanoyl Carnitine into Extra Cellular Space (C10CRNe)
   Decanoyl Carnitine [cytosol] -> Decanoyl Carnitine [extracellular]

51. Production of Sebacoylcarnitine (C10DCc)
   L-carnitine + Sebacoyl Coenzyme A <-> CoA + Sebacoyl Carnitine  (cytosol)
   Genes: CPT1A or CPT1C or CPT1B
   Evidence: PMID 20173117
   MetaNetX MNXR96375

52. Transport of Sebacoyl Carnitine into Cytosol (C10DCCACT)
   Sebacoyl Carnitine [peroxisome] <-> Sebacoyl Carnitine [cytosol]
   Genes: SLC25A20
   MetaNetX MNXR96374

53. Transport of Sebacoyl Carnitine into Extra Cellular Space (C10DCe)
   Sebacoyl Carnitine [cytosol] -> Sebacoyl Carnitine [extracellular]
   Evidence: PMID 6959231, 3119938
   MetaNetX MNXR96374

54. Production of 3-Ohdecanoylcarnitinec (C10OHc)
   L-carnitine + (S)-hydroxydecanoyl-CoA <-> CoA + 3-Hydroxydecanoylcarnitine  (cytosol)
   Genes: CPT1A or CPT1C or CPT1B
   MetaNetX MNXR96376

55. Transport of 3-Hydroxydecanoyl Carnitine into Extra Cellular Space (DECCRNe)
   3-Hydroxydecanoylcarnitine [cytosol] -> 3-Hydroxydecanoylcarnitine [extracellular]
   MetaNetX MNXR97224

56. Production of Dodecanoylcarnitine (C120CPT1)
   lauroyl-CoA + L-carnitine <-> CoA + Lauroyl Carnitine  (cytosol)
   Genes: CPT1A or CPT1C or CPT1B
   Evidence: PMID 12828998, 9498103, 3955080

57. Transport of Lauroyl Carnitine into Extra Cellular Space (DDECCRNe)
   Lauroyl Carnitine [cytosol] -> Lauroyl Carnitine [extracellular]
   Evidence: PMID 12828998, 9498103

58. Production of 3-Ohdodecanoylcarnitinec (C12OHc)
   L-carnitine + (S)-3-hydroxydodecanoyl-CoA <-> CoA + 3-Hydroxydodecanoylcarnitine  (cytosol)
   Genes: CPT1A or CPT1C or CPT1B
   MetaNetX MNXR96379

59. Transport of 3-Hydroxydodecanoyl Carnitine into Extra Cellular Space (DDCRNe)
   3-Hydroxydodecanoylcarnitine [cytosol] -> 3-Hydroxydodecanoylcarnitine [extracellular]
   MetaNetX MNXR97212

60. Production of Myristoylcarnitine (C140CPT1)
   L-carnitine + myristoyl-CoA <-> CoA + tetradecanoylcarnitine  (cytosol)
   Genes: CPT1A or CPT1C or CPT1B
   Evidence: PMID 19137688, 15653102, 12403251
   MetaNetX MNXR104972

61. Production of 3-Hydroxytetradecenoyl Carnitine (C141OHc)
   L-carnitine + 3-Hydroxy Tetradecenoyl-7 Coenzyme A <-> CoA + 3-Hydroxy Tetradecenoyl-7-Carnitine  (cytosol)
   Genes: CPT1A or CPT1C or CPT1B
   Evidence: PMID 21281499

62. Excretion of 3-Hydroxy Tetradecenoyl-7-Carnitine (C141OHe)
   3-Hydroxy Tetradecenoyl-7-Carnitine [cytosol] -> 3-Hydroxy Tetradecenoyl-7-Carnitine [extracellular]
   Evidence: PMID 21281499

63. Production of Tetradecadienoylcarnitine (C142CPT1)
   L-carnitine + Tetradecadienoyl Coenzyme A <-> CoA + Tetradecadienoyl Carnitine  (cytosol)
   Genes: CPT1A or CPT1C or CPT1B
   Evidence: PMID 11433098

64. Transport of Tetradecadienoyl Carnitine into Extra Cellular Space (TETDEC2CRNe)
   Tetradecadienoyl Carnitine [cytosol] -> Tetradecadienoyl Carnitine [extracellular]

65. Production of 3-Hydroxytetradeca Dienoyl Carnitine (C142OHc)
   L-carnitine + 3-Hydroxy Trans5,8Tetradecadienoyl Coenzyme A <-> CoA + 3-Hydroxy Trans5,8Tetradecadienoyl Carnitine  (cytosol)
   Genes: CPT1A or CPT1C or CPT1B
   Evidence: PMID 21281499

66. Excretion of 3-Hydroxy Trans5,8Tetradecadienoyl Carnitine (C142OHe)
   3-Hydroxy Trans5,8Tetradecadienoyl Carnitine [cytosol] -> 3-Hydroxy Trans5,8Tetradecadienoyl Carnitine [extracellular]
   Evidence: PMID 21281499

67. Production of 3-Hydroxytetradecanoylcarnitine (C14OHc)
   L-carnitine + (S)-3-hydroxytetradecanoyl-CoA <-> CoA + 3-Hydroxy-Tetradecanoyl Carnitine  (cytosol)
   Genes: CPT1A or CPT1C or CPT1B
   MetaNetX MNXR96382

68. Transport of 3-Hydroxy-Tetradecanoyl Carnitine into Extra Cellular Space (HTDCRNe)
   3-Hydroxy-Tetradecanoyl Carnitine [cytosol] -> 3-Hydroxy-Tetradecanoyl Carnitine [extracellular]
   Evidence: PMID 20583174
   MetaNetX MNXR100744

69. Production of 3-Hydroxyhexadecenoylcarnitine (C161OHc)
   L-carnitine + 3-Hydroxyhexadecenoyl Coenzyme A <-> CoA + 3-Hydroxyhexadecenoylcarnitine  (cytosol)
   Genes: CPT1A or CPT1C or CPT1B

70. Transport of 3-Hydroxyhexadecenoyl Carnitine into Extra Cellular Space (HEDCECRNe)
   3-Hydroxyhexadecenoylcarnitine [cytosol] -> 3-Hydroxyhexadecenoylcarnitine [extracellular]

71. Production of 3-Hydroxy Hexadecadienoyl Carnitine (C162OHc)
   L-carnitine + 3-Hydroxy Trans7,10-Hexadecadienoyl Coenzyme A <-> CoA + 3-Hydroxy Trans7,10-Hexadecadienoyl Carnitine  (cytosol)
   Genes: CPT1A or CPT1C or CPT1B
   Evidence: PMID 21281499

72. Excretion of 3-Hydroxy Trans7,10-Hexadecadienoyl Carnitine (C162OHe)
   3-Hydroxy Trans7,10-Hexadecadienoyl Carnitine [cytosol] -> 3-Hydroxy Trans7,10-Hexadecadienoyl Carnitine [extracellular]
   Evidence: PMID 21281499

73. Production of Hexadecanedioylcarnitine (C16DCc)
   L-carnitine + Hexadecanedioyl Coenzyme A <-> CoA + Hexadecanedioic Acid Mono-L-Carnitine Ester  (cytosol)
   Genes: CPT1A or CPT1C or CPT1B
   Evidence: PMID 20173117

74. Transport of Hexadecanedioic Acid Mono-L-Carnitine Ester into Extra Cellular Space (C16DCe)
   Hexadecanedioic Acid Mono-L-Carnitine Ester [cytosol] -> Hexadecanedioic Acid Mono-L-Carnitine Ester [extracellular]

75. Production of 3-Hydroxyhexadecanoylcarnitinec (C16OHc)
   L-carnitine + 3-Hydroxyhexadecanoyl Coenzyme A <-> CoA + 3-Hydroxyhexadecanoylcarnitine  (cytosol)
   Genes: CPT1A or CPT1C or CPT1B
   MetaNetX MNXR96392

76. Transport of 3-Hydroxyhexadecanoyl Carnitine into Extra Cellular Space (HEXDCRNe)
   3-Hydroxyhexadecanoylcarnitine [cytosol] -> 3-Hydroxyhexadecanoylcarnitine [extracellular]
   MetaNetX MNXR100618

77. Production of 3-Hydroxyoctadecadienoylcarnitine (C182OHc)
   L-carnitine + 3-Hydroxyoctadecadienoyl Coenzyme A <-> CoA + 3-Hydroxyoctadecadienoylcarnitine  (cytosol)
   Genes: CPT1A or CPT1C or CPT1B

78. Transport of 3-Hydroxyoctadecadienoyl Carnitine into Extra Cellular Space (HOCTDEC2CRNe)
   3-Hydroxyoctadecadienoylcarnitine [cytosol] -> 3-Hydroxyoctadecadienoylcarnitine [extracellular]

79. Production of 3-Hydroxyoctadecanoylcarnitine (C18OHc)
   L-carnitine + (S)-3-Hydroxyoctadecanoyl Coenzyme A <-> CoA + 3-Hydroxyoctadecanoyl Carnitine  (cytosol)
   Genes: CPT1A or CPT1C or CPT1B
   Evidence: PMID 7977144

80. Transport of 3-Hydroxyoctadecanoyl Carnitine into Extra Cellular Space (HOCTDECCRNe)
   3-Hydroxyoctadecanoyl Carnitine [cytosol] -> 3-Hydroxyoctadecanoyl Carnitine [extracellular]

81. Production of 3-Hydroxybytyryl Carnitinec (C4OHc)
   L-carnitine + (R)-3-hydroxybutanoyl-CoA <-> CoA + 3-Hydroxy Butyryl Carnitine  (cytosol)
   Genes: CPT1A or CPT1C or CPT1B
   Evidence: PMID 17442642
   MetaNetX MNXR96417

82. Transport of 3-Hydroxy Butyryl Carnitine into Extra Cellular Space (BCRNe)
   3-Hydroxy Butyryl Carnitine [cytosol] -> 3-Hydroxy Butyryl Carnitine [extracellular]
   Evidence: PMID 20157782, 11489939
   MetaNetX MNXR96226

83. Production of Isovalerylcarnitine (C50CPT1)
   L-carnitine + isovaleryl-CoA <-> CoA + Isovaleryl Carnitine  (cytosol)
   Genes: CPT1A or CPT1C or CPT1B
   Evidence: PMID 20807522, 20591710
   MetaNetX MNXR96421

84. Transport of Isovaleryl Carnitine into the Extra Cellular Space (IVCRNe)
   Isovaleryl Carnitine [cytosol] -> Isovaleryl Carnitine [extracellular]
   MetaNetX MNXR100895

85. Production of Tiglylcarnitine (C51CPT1)
   L-carnitine + tiglyl-CoA <-> CoA + Tiglyl Carnitine  (cytosol)
   Genes: CPT1A or CPT1C or CPT1B
   Evidence: PMID 8930414, 14518824
   MetaNetX MNXR96422

86. Transport of Tiglyl Carnitine into the Extra Cellular Fluid (TIGCRNe)
   Tiglyl Carnitine [cytosol] -> Tiglyl Carnitine [extracellular]
   Evidence: PMID 20157782
   MetaNetX MNXR104864

87. Production of Hexanoylcarnitine (C60CPT1)
   hexanoyl-CoA + L-carnitine <-> CoA + Hexanoyl Carnitine  (cytosol)
   Genes: CPT1A or CPT1C or CPT1B
   Evidence: PMID 8214594, 8496747, 8491807

88. Transport of Hexanoyl Carnitine into the Extra Cellular Fluid (C6CRNe)
   Hexanoyl Carnitine [cytosol] -> Hexanoyl Carnitine [extracellular]

89. Production of Adipoylcarnitine (C6DCc)
   L-carnitine + Adipoyl Coenzyme A <-> CoA + Adipoyl Carnitine  (cytosol)
   Genes: CPT1A or CPT1C or CPT1B
   MetaNetX MNXR95475

90. Transport of Adipoyl Carnitine into Cytosol (C6DCCACT)
   Adipoyl Carnitine [peroxisome] <-> Adipoyl Carnitine [cytosol]
   Genes: SLC25A20
   MetaNetX MNXR96424

91. Transport of Adipoyl Carnitine into the Extra Cellular Fluid (C6DCe)
   Adipoyl Carnitine [cytosol] -> Adipoyl Carnitine [extracellular]
   MetaNetX MNXR96424

92. Production of Suberylcarnitine (C8DCc)
   L-carnitine + Suberyl Coenzyme A <-> CoA + Suberyl Carnitine  (cytosol)
   Genes: CPT1A or CPT1C or CPT1B
   MetaNetX MNXR96430

93. Transport of Suberyl Carnitine into the Extra Cellular Space (C8DCe)
   Suberyl Carnitine [cytosol] -> Suberyl Carnitine [extracellular]
   Evidence: PMID 6959231
   MetaNetX MNXR96431

94. Transport of Suberyl Carnitine into Cytosol (SUBERCACT)
   Suberyl Carnitine [peroxisome] <-> Suberyl Carnitine [cytosol]
   Genes: SLC25A20
   MetaNetX MNXR96431

95. Formation of Dodecanedioyl Carnitine (FAOXC12DCc)
   L-carnitine + Dodecanedioyl Coenzyme A <-> CoA + Dodecanedioyl Carnitine  (cytosol)
   Genes: CPT1A or CPT1C or CPT1B

96. Excretion of Dodecanedioyl Carnitine (C12DCe)
   Dodecanedioyl Carnitine [cytosol] -> Dodecanedioyl Carnitine [extracellular]

97. Transport of Dodecanedioyl Carnitine into Cytosol (FAOXC12DCTc)
   Dodecanedioyl Carnitine [peroxisome] <-> Dodecanedioyl Carnitine [cytosol]
   Genes: SLC25A20

98. Malonylcoa->Malonylcarnitine (FAOXC3DC)
   L-carnitine + malonyl-CoA <-> CoA + Malonyl Carnitine  (cytosol)
   Genes: CPT1A or CPT1C or CPT1B
   Evidence: PMID 12651823, 18192268

99. Transport of Malonyl Carnitine into Extra Cellular Space (C3DCe)
   Malonyl Carnitine [cytosol] -> Malonyl Carnitine [extracellular]

100. Succ->C4Dcc (FAOXC4C4DCc)
   L-carnitine + succinyl-CoA <-> CoA + Succinyl Carnitine  (cytosol)
   Genes: CPT1A or CPT1C or CPT1B
   Evidence: PMID 15060085

101. Transport of Succinyl Carnitine into Cytosol (C4DCCACT)
   Succinyl Carnitine [peroxisome] <-> Succinyl Carnitine [cytosol]
   Genes: SLC25A20
   MetaNetX MNXR96416

102. Transport of Succinyl Carnitine into the Extra Cellular Space (C4DCe)
   Succinyl Carnitine [cytosol] -> Succinyl Carnitine [extracellular]
   MetaNetX MNXR96416

103. Production of Glutaryl Carnitine (FAOXC5C5DCc)
   H+ + L-carnitine + glutaryl-CoA <-> CoA + Glutaryl Carnitine  (cytosol)
   Genes: CPT1A or CPT1C or CPT1B
   Evidence: PMID 16602100

104. Transport of Glutaryl Carnitine into the Extra Cellular Fluid (C5DCe)
   Glutaryl Carnitine [cytosol] -> Glutaryl Carnitine [extracellular]

105. (3-Hydroxyisovalerylcoa->3-Hydroxyisovalerylcarnitine) (FAOXC5OHc)
   L-carnitine + 3-Hydroxyisovaleryl Coenzyme A <-> CoA + 3-Hydroxy-Isovaleryl Carnitine  (cytosol)
   Genes: CPT1A or CPT1C or CPT1B

106. Transport of 3-Hydroxy-Isovaleryl Carnitine into Extra Cellular Space (HIVCRNe)
   3-Hydroxy-Isovaleryl Carnitine [cytosol] -> 3-Hydroxy-Isovaleryl Carnitine [extracellular]

107. Transport of 11-Octadecenoyl Carnitine into the Mitochondrial Matrix (OCD11COACPT1)
   L-carnitine + 11-Octadecenoyl Coenzyme A <-> CoA + 11-Octadecenoyl Carnitine  (cytosol)
   Genes: CPT1A or CPT1C or CPT1B
   MetaNetX MNXR102139

108. Transport of 11-Octadecenoyl Carnitine into the Mitochondrial Matrix (OCD11CRNCACT)
   11-Octadecenoyl Carnitine [cytosol] <-> 11-Octadecenoyl Carnitine [mitochondria]
   Genes: SLC25A20
   MetaNetX MNXR102140

109. Transport of 11-Octadecenoyl Carnitine into the Mitochondrial Matrix (OCD11CRNCPT2)
   CoA + 11-Octadecenoyl Carnitine <-> L-carnitine + 11-Octadecenoyl Coenzyme A  (mitochondria)
   Genes: CPT2
   MetaNetX MNXR102139

110. Beta Oxidation Fatty Acid (FAOXC1811602m), EC 4.2.1.74
   5 CoA + 4 FAD + 5 H2O + 5 NAD+ + 11-Octadecenoyl Coenzyme A -> 5 acetyl-CoA + 4 FADH2 + 5 H+ + 5 NADH + octanoyl-CoA  (mitochondria)
   Genes: ACADM or ACADS
   MetaNetX MNXR99316

111. Fatty Acid Beta Oxidation (C18:1->C16:1), Mitochondrial (FAOXC181C161m)
   CoA + FAD + H2O + NAD+ + 11-Octadecenoyl Coenzyme A -> acetyl-CoA + FADH2 + H+ + NADH + palmitoleoyl-CoA  (mitochondria)
   Genes: ACADVL and HADHA and HADHB
   Evidence: PMID 20195903, 20490924

112. Beta Oxidation Fatty Acid (FAOXC16180m), EC 4.2.1.74
   4 CoA + 3 FAD + 4 H2O + 4 NAD+ + palmitoleoyl-CoA -> 4 acetyl-CoA + 3 FADH2 + 4 H+ + 4 NADH + octanoyl-CoA  (mitochondria)
   Genes: ACADM or ACADS
   MetaNetX MNXR99302

113. Fatty Acid Beta Oxidation (C16:1->C14:1), Mitochondrial (FAOXC161C141m)
   CoA + FAD + H2O + NAD+ + palmitoleoyl-CoA -> acetyl-CoA + FADH2 + H+ + NADH + 7-Tetradecenoyl Coenzyme A  (mitochondria)
   Genes: ACADVL and HADHA and HADHB
   Evidence: PMID 20195903, 20490924

114. Fatty Acid Beta Oxidation (C14:1->C12:1), Mitochondrial (FAOXC141C121m)
   CoA + FAD + H2O + NAD+ + 7-Tetradecenoyl Coenzyme A -> acetyl-CoA + FADH2 + H+ + NADH + 5-Dodecenoyl Coenzyme A  (mitochondria)
   Genes: ACADVL and HADHA and HADHB
   Evidence: PMID 20195903, 20490924

115. Fatty Acid Beta Oxidation (C12:1->C10:1), Mitochondrial (FAOXC121C101m)
   CoA + FAD + H2O + NAD+ + 5-Dodecenoyl Coenzyme A -> acetyl-CoA + FADH2 + H+ + NADH + trans-3-decenoyl-CoA  (mitochondria)
   Genes: ACADM and ECHS1 and HADH and ACAA2
   Evidence: PMID 20195903, 20490924

116. Fatty Acid Beta Oxidation (C14:1->C14:1Oh), Mitochondrial (FAOXC141C141OHm)
   FAD + H2O + 7-Tetradecenoyl Coenzyme A -> FADH2 + 3-Hydroxy Tetradecenoyl-7 Coenzyme A  (mitochondria)
   Genes: ACADVL and HADHA
   Evidence: PMID 21281499

117. Transport of 3-Hydroxytetradecenoyl Coenzyme A from Mitochondria into Cytosol (C141ACBP)
   3-Hydroxy Tetradecenoyl-7 Coenzyme A [mitochondria] <-> 3-Hydroxy Tetradecenoyl-7 Coenzyme A [cytosol]
   Genes: DBI
   Evidence: PMID 20511713, 11859412, 16908521, 8001684

118. Production of 3-Hydroxyhexadecenoylcoa (FAOXC161C161OHm)
   FAD + H2O + palmitoleoyl-CoA -> FADH2 + 3-Hydroxyhexadecenoyl Coenzyme A  (mitochondria)
   Genes: ACADVL and HADHA
   Evidence: PMID 9510849

119. Transport of 3-Hydroxyhexadecenoylcoa from Mitochondria into the Cytosol (HDECEACBP)
   3-Hydroxyhexadecenoyl Coenzyme A [mitochondria] <-> 3-Hydroxyhexadecenoyl Coenzyme A [cytosol]
   Genes: DBI
   Evidence: PMID 20511713, 11859412, 16908521, 8001684

120. Beta Oxidation of Fatty Acid (FAOXC183803m), EC 4.2.1.74
   5 CoA + 2 FAD + 5 H2O + linolenoyl-CoA + 5 NAD+ -> 5 acetyl-CoA + 2 FADH2 + 5 H+ + 5 NADH + octanoyl-CoA  (mitochondria)
   Genes: ACADM or ACADS
   MetaNetX MNXR99325

121. Fatty Acid Beta Oxidation (C18:3->C16:3), Mitochondrial (FAOXC183C163m)
   CoA + FAD + H2O + linolenoyl-CoA + NAD+ -> acetyl-CoA + FADH2 + H+ + NADH + 7,10,13-Hexadecatrienoyl Coenzyme A  (mitochondria)
   Genes: ACADVL and HADHA and HADHB
   Evidence: PMID 20195903, 20490924

122. Fatty Acid Beta Oxidation (C16:3->C14:3), Mitochondrial (FAOXC163C143m)
   CoA + FAD + H2O + NAD+ + 7,10,13-Hexadecatrienoyl Coenzyme A -> acetyl-CoA + FADH2 + H+ + NADH + 5,8,11-Tetradecatrienoyl Coenzyme A  (mitochondria)
   Genes: ACADVL and HADHA and HADHB
   Evidence: PMID 20195903, 20490924

123. Fatty Acid Beta Oxidation (C14:3->C12:3), Mitochondrial (FAOXC143C123m)
   CoA + FAD + H2O + NAD+ + 5,8,11-Tetradecatrienoyl Coenzyme A -> acetyl-CoA + FADH2 + H+ + NADH + 3,6,9-Dodecatrienoyl Coenzyme A  (mitochondria)
   Genes: ACADVL and HADHA and HADHB
   Evidence: PMID 20195903, 20490924

124. Isomerization (C12:3), Mitochondrial (FAOXC123m)
   3,6,9-Dodecatrienoyl Coenzyme A -> 2,6,9-Dodecatrienoyl Coenzyme A  (mitochondria)
   Genes: ECI1

125. Fatty Acid Beta Oxidation (C12:3->C10:2), Mitochondrial (FAOXC123C102m)
   CoA + H2O + NAD+ + 2,6,9-Dodecatrienoyl Coenzyme A -> acetyl-CoA + H+ + NADH + 4,7-Decadienoyl Coenzyme A  (mitochondria)
   Genes: ECHS1 and HADH and ACAA2
   Evidence: PMID 20195903, 20490924

126. Fatty Acid Beta Oxidation (C10:2->C10:3), Mitochondrial (FAOXC102C103m)
   FAD + 4,7-Decadienoyl Coenzyme A -> FADH2 + 2,4,7-Decatrienoyl Coenzyme A  (mitochondria)
   Genes: ACADM
   Evidence: PMID 15337167

127. Fatty Acid Beta Oxidation (C10:3->C10:2), Mitochondrial (FAOXC103C102m)
   H+ + NADPH + 2,4,7-Decatrienoyl Coenzyme A -> NADP+ + 3,7-Decadienoyl Coenzyme A  (mitochondria)
   Genes: DECR1
   Evidence: PMID 7818482

128. Isomerization (C10:2), Mitochondrial (FAOXC102m)
   3,7-Decadienoyl Coenzyme A -> 2,7-Decadienoyl Coenzyme A  (mitochondria)
   Genes: ECI1

129. Fatty Acid Beta Oxidation (C10:2->C8:1), Mitochondrial (FAOXC102C81m)
   CoA + H2O + NAD+ + 2,7-Decadienoyl Coenzyme A -> acetyl-CoA + H+ + NADH + 5-Octenoyl Coenzyme A  (mitochondria)
   Genes: ECHS1 and HADH and ACAA2
   Evidence: PMID 20195903, 20490924

130. Fatty Acid Beta Oxidation (C8:1->C6:1), Mitochondrial (FAOXC81C61m)
   CoA + FAD + H2O + NAD+ + 5-Octenoyl Coenzyme A -> acetyl-CoA + FADH2 + H+ + NADH + 3-Hexenoyl Coenzyme A  (mitochondria)
   Genes: ACADM and ECHS1 and HADH and ACAA2
   Evidence: PMID 20195903, 20490924

131. Isomerization (C6:1), Mitochondrial (FAOXC61m)
   3-Hexenoyl Coenzyme A -> (2E)-hexenoyl-CoA  (mitochondria)
   Genes: ECI1

132. Hydrolysis of 7, 10, 13-Hexadecatrienoylcoa to 7, 10, 13-Hexadecatrienoic Acid (HEXDTRm), EC 3.1.2.2
   H2O + 7,10,13-Hexadecatrienoyl Coenzyme A -> CoA + H+ + (Z,Z,Z)-7,10,13-Hexadecatrienoic Acid  (mitochondria)
   Genes: ACOT7 or ACOT8 or ACOT13 or ACOT2
   Evidence: PMID 11755680

133. Beta Oxidation Fatty Acid (FAOXC1811603m), EC 4.2.1.74
   5 CoA + 4 FAD + 5 H2O + 5 NAD+ + oleoyl-CoA -> 5 acetyl-CoA + 4 FADH2 + 5 H+ + 5 NADH + octanoyl-CoA  (mitochondria)
   Genes: ACADM or ACADS
   MetaNetX MNXR99317

134. Fatty-Acid- Coenzyme A Ligase (FACOAL206), EC 6.2.1.3
   ATP + CoA + Phytanate <-> AMP + phytanoyl-CoA + PPi  (cytosol)
   Genes: SLC27A2
   MetaNetX MNXR99186

135. Fatty-Acid- Coenzyme A Ligase (Butanoate), Mitochondrial (FACOAL40im), EC 6.2.1.2
   ATP + CoA + butyrate -> AMP + butyryl-CoA + PPi  (mitochondria)
   Genes: ACSM1
   Evidence: PMID 11470804, 3297476
   MetaNetX MNXR99200

136. Beta Oxidation of Long Chain Fatty Acid (Odd Chain) (FAOXC170m), EC 1.3.99.3
   7 CoA + 7 FAD + 7 H2O + heptadecanoyl-CoA + 7 NAD+ -> 7 acetyl-CoA + 7 FADH2 + 7 H+ + 7 NADH + propanoyl-CoA  (mitochondria)
   Genes: ACADM
   Evidence: PMID 2565344
   MetaNetX MNXR99312

137. Beta Oxidation of Fatty Acid (FAOXC182806m), EC 4.2.1.74
   5 CoA + 3 FAD + 5 H2O + linoleoyl-CoA + 5 NAD+ -> 5 acetyl-CoA + 3 FADH2 + 5 H+ + 5 NADH + octanoyl-CoA  (mitochondria)
   Genes: ACADM or ACADS
   MetaNetX MNXR99321

138. Beta Oxidation of Fatty Acid (FAOXC18280m), EC 4.2.1.74
   (6Z,9Z)-octadecadienoyl-CoA + 5 CoA + 3 FAD + 5 H2O + 5 NAD+ -> 5 acetyl-CoA + 3 FADH2 + 5 H+ + 5 NADH + octanoyl-CoA  (mitochondria)
   Genes: ACADM or ACADS
   MetaNetX MNXR99322

139. Beta Oxidation of Long Chain Fatty Acid (FAOXC200180m), EC 4.2.1.74
   CoA + eicosanoyl-CoA + FAD + H2O + NAD+ -> acetyl-CoA + FADH2 + H+ + NADH + stearoyl-CoA  (mitochondria)
   Genes: ACADM or ACADS
   MetaNetX MNXR99336

140. Beta Oxidation of Long Chain Fatty Acid (FAOXC180), EC 1.3.99.3
   CoA + FAD + H2O + NAD+ + stearoyl-CoA -> acetyl-CoA + FADH2 + H+ + NADH + palmitoyl-CoA  (mitochondria)
   Genes: ACADM or ACADS
   Evidence: PMID 2565344, 3035565
   MetaNetX MNXR99313

141. Beta Oxidation of Long Chain Fatty Acid (FAOXC160), EC 1.3.99.3
   7 CoA + 7 FAD + 7 H2O + 7 NAD+ + palmitoyl-CoA -> 8 acetyl-CoA + 7 FADH2 + 7 H+ + 7 NADH  (mitochondria)
   Genes: ACADM or ACADS
   Evidence: PMID 2565344, 3035565
   MetaNetX MNXR99294

142. Beta Oxidation of Long Chain Fatty Acid (FAOXC16080m), EC 4.2.1.74
   4 CoA + 4 FAD + 4 H2O + 4 NAD+ + palmitoyl-CoA -> 4 acetyl-CoA + 4 FADH2 + 4 H+ + 4 NADH + octanoyl-CoA  (mitochondria)
   Genes: ACADM or ACADS
   MetaNetX MNXR99297

143. Palmitoyl Coenzyme A:Oxygen 2-Oxidoreductase (r0310), EC 1.3.99.3
   palmitoyl-CoA + ubiquinone -> (2E)-hexadecenoyl-CoA + ubiquinol  (mitochondria)
   Genes: ACADVL or ACOX3 or ACADL or ACADM or ACOX1
   Evidence: PMID 17603022, 1774065, 3597357, 6240978, 7876265

144. Fatty Acid Beta Oxidation (C16->C14), Mitochondrial (FAOXC16C14m)
   CoA + FAD + H2O + NAD+ + palmitoyl-CoA -> acetyl-CoA + FADH2 + H+ + myristoyl-CoA + NADH  (mitochondria)
   Genes: ACADVL and HADHA and HADHB
   Evidence: PMID 20195903, 20490924
   MetaNetX MNXR99295

145. Beta Oxidation of Long Chain Fatty Acid (FAOXC140), EC 1.3.99.3
   6 CoA + 6 FAD + 6 H2O + myristoyl-CoA + 6 NAD+ -> 7 acetyl-CoA + 6 FADH2 + 6 H+ + 6 NADH  (mitochondria)
   Genes: ACADM or ACADS
   Evidence: PMID 2565344
   MetaNetX MNXR99281

146. Trans-Tetradec-2-Enoyl Coenzyme A Reductase (r0652), EC 1.3.1.38
   myristoyl-CoA + NADP+ <-> (2E)-tetradecenoyl-CoA + H+ + NADPH  (mitochondria)
   Genes: PECR or MECR
   Evidence: PMID 12654921
   MetaNetX MNXR105364

147. Acyl-CoA Oxidase (r1449), EC 1.3.3.6
   myristoyl-CoA + ubiquinone -> (2E)-tetradecenoyl-CoA + ubiquinol  (mitochondria)
   Genes: ACOX3 or ACOX1
   Evidence: PMID 17603022, 1774065, 3597357, 6240978, 7876265

148. Fatty Acid Beta Oxidation (C14->C12), Mitochondrial (FAOXC14C12m)
   CoA + FAD + H2O + myristoyl-CoA + NAD+ -> acetyl-CoA + FADH2 + H+ + lauroyl-CoA + NADH  (mitochondria)
   Genes: ACADVL and HADHA and HADHB
   Evidence: PMID 20195903, 20490924
   MetaNetX MNXR99282

149. Trans-Dodec-2-Enoyl Coenzyme A Reductase (r0638), EC 1.3.1.38
   lauroyl-CoA + NADP+ <-> (2E)-dodecenoyl-CoA + H+ + NADPH  (mitochondria)
   Genes: PECR or MECR
   Evidence: PMID 12654921
   MetaNetX MNXR95373

150. Acyl-CoA Oxidase (r1447), EC 1.3.3.6
   lauroyl-CoA + ubiquinone -> (2E)-dodecenoyl-CoA + ubiquinol  (mitochondria)
   Genes: ACOX3 or ACOX1
   Evidence: PMID 17603022, 1774065, 3597357, 6240978, 7876265

151. Fatty Acid Beta Oxidation (C12->C10), Mitochondrial (FAOXC12C10m)
   CoA + FAD + H2O + lauroyl-CoA + NAD+ -> acetyl-CoA + decanoyl-CoA + FADH2 + H+ + NADH  (mitochondria)
   Genes: ACADM and ECHS1 and HADH and ACAA2
   Evidence: PMID 20195903, 20490924
   MetaNetX MNXR99273

152. Trans-Dec-2-Enoyl Coenzyme A Reductase (r0735), EC 1.3.1.38
   decanoyl-CoA + NADP+ <-> (2E)-decenoyl-CoA + H+ + NADPH  (mitochondria)
   Genes: PECR or MECR
   Evidence: PMID 12654921
   MetaNetX MNXR95372

153. Fatty Acid Beta Oxidation (C10:1->C8), Mitochondrial (FAOXC101C8m)
   (2E)-decenoyl-CoA + CoA + H2O + NAD+ -> acetyl-CoA + H+ + NADH + octanoyl-CoA  (mitochondria)
   Genes: ECHS1 and HADH and ACAA2
   Evidence: PMID 20195903, 20490924

154. Acyl-CoA Oxidase (r1451), EC 1.3.3.6
   decanoyl-CoA + ubiquinone -> (2E)-decenoyl-CoA + ubiquinol  (mitochondria)
   Genes: ACOX3 or ACOX1
   Evidence: PMID 17603022, 1774065, 3597357, 6240978, 7876265

155. Fatty Acid Beta Oxidation (C10->Ohc10), Mitochondrial (FAOXC10C10OHm)
   decanoyl-CoA + FAD + H2O -> (S)-hydroxydecanoyl-CoA + FADH2  (mitochondria)
   Genes: ACADM and ECHS1
   Evidence: PMID 1730577, 1912723, 7318031

156. Transport of (S)-3-Hydroxydecanoyl Coenzyme A from Mitochondria into the Cytosol (HDCACBP)
   (S)-hydroxydecanoyl-CoA [mitochondria] <-> (S)-hydroxydecanoyl-CoA [cytosol]
   Genes: DBI
   Evidence: PMID 20511713, 11859412, 16908521, 8001684
   MetaNetX MNXR100582

157. Fatty Acid Beta Oxidation (C10->C8), Mitochondrial (FAOXC10C8m)
   CoA + decanoyl-CoA + FAD + H2O + NAD+ -> acetyl-CoA + FADH2 + H+ + NADH + octanoyl-CoA  (mitochondria)
   Genes: ACADM and ECHS1 and HADH and ACAA2
   Evidence: PMID 20195903, 20490924
   MetaNetX MNXR99262

158. Fatty Acid Beta Oxidation (C12->Ohc12), Mitochondrial (FAOXC12C12OHm)
   FAD + H2O + lauroyl-CoA -> (S)-3-hydroxydodecanoyl-CoA + FADH2  (mitochondria)
   Genes: ACADM and ECHS1
   Evidence: PMID 1730577

159. Transport of (S)-3-Hydroxydodecanoyl Coenzyme A from Mitochondria into the Cytosol (HDDACBP)
   (S)-3-hydroxydodecanoyl-CoA [mitochondria] <-> (S)-3-hydroxydodecanoyl-CoA [cytosol]
   Genes: DBI
   Evidence: PMID 20511713, 11859412, 16908521, 8001684
   MetaNetX MNXR100585

160. Fatty Acid Beta Oxidation (C14->C14Oh), Mitochondrial (FAOXC14C14OHm)
   FAD + H2O + myristoyl-CoA -> (S)-3-hydroxytetradecanoyl-CoA + FADH2  (mitochondria)
   Genes: ACADVL and HADHA
   Evidence: PMID 11427448